D-Glutamine and D-glutamate metabolism in Levilactobacillus brevis ATCC 14869 = DSM 20054
Subsystem of Lactobacillus brevis ATCC 14869 (Tjmoutinho/Lactobacillus), a genome-scale metabolic model of Levilactobacillus brevis ATCC 14869 = DSM 20054. It holds 3 reactions and 2 genes.
The model file names no subsystems; reactions are grouped by the subsystem or pathway that their identifiers have in BiGG, VMH, KEGG or MetaCyc, so a group may be only a fragment of its pathway.

1. glutamate racemase, EC 5.1.1.3
   L-Glutamate ⇌ D-Glutamate  (cytosol)
   Genes: 649758_._3_._peg_._1348

2. UDP-N-acetylmuramoyl-L-alanine:D-glutamate ligase(ADP-forming), EC 6.3.2.9
   ATP + D-Glutamate + UDP-N-acetylmuramoyl-L-alanine → ADP + Phosphate + H+ + UDP-N-acetylmuramoyl-L-alanyl-D-glutamate  (cytosol)
   Genes: 649758_._3_._peg_._334

3. UDP-N-acetylmuramate:L-alanine ligase (ADP-forming), EC 6.3.2.8
   ATP + L-Alanine + UDP-MurNAc → ADP + Phosphate + H+ + UDP-N-acetylmuramoyl-L-alanine  (cytosol)

Genes: 649758_._3_._peg_._334, 649758_._3_._peg_._1348